863372.38 (emmamglass/ProbioticsAndWomensHealth): Glycerophospholipid metabolism
Organism: Herbaspirillum huttiense
27 reactions and 30 genes.
The model file names no subsystems; reactions are grouped by the subsystem or pathway that their identifiers have in BiGG, VMH, KEGG or MetaCyc, so a group may be only a fragment of its pathway.
Gene identifiers with a prefix, such as dsu:Dsui_1846, appear to be sequence matches in KEGG and can belong to other species.

- Lecithin + H2O <=> 2-Lysolecithin + Fatty acid + H+ in the cytosol. Phosphatidylcholine 2-acylhydrolase (EC 3.1.1.4), encoded by dsu:Dsui_1846.
- H2O + 2-Lysolecithin <=> Carboxylic acid + H+ + Glycerophosphocholine in the cytosol. 2-Lysophosphatidylcholine Acylhydrolase (EC 3.1.1.5), encoded by dal:Dalk_2094.
- ps_BS + H2O <=> 2-Acyl-sn-glycero-3-phosphoserine + Carboxylic acid + H+ in the cytosol. Phosphatidylserine 1-acylhydrolase (EC 3.1.1.32), encoded by dsu:Dsui_1846.
- Phosphatidylethanolamine + H2O <=> L-2-Lysophosphatidylethanolamine + Carboxylic acid + H+ in the cytosol. Phosphatidylethanolamine 2-acylhydrolase (EC 3.1.1.4), encoded by dsu:Dsui_1846.
- H2O + Phosphatidylethanolamine <=> L-1-Lysophosphatidylethanolamine + Carboxylic acid + H+ in the cytosol. Phosphatidylethanolamine 1-acylhydrolase (EC 3.1.1.32), encoded by dsu:Dsui_1846.
- L-1-Lysophosphatidylethanolamine + H2O <=> Carboxylic acid + H+ + Glycerophosphoethanolamine in the cytosol. L-2-Lysophosphatidylethanolamine aldehydohydrolase (EC 3.1.1.5), encoded by dal:Dalk_2094.
- H2O + L-2-Lysophosphatidylethanolamine <=> Carboxylic acid + H+ + Glycerophosphoethanolamine in the cytosol. 1-Acyl-sn-glycero-3-phosphoethanolamine aldehydohydrolase (EC 3.1.1.5), encoded by dal:Dalk_2094.
- Glycerophosphoethanolamine + H2O => H+ + Glycerol-3-phosphate + Aminoethanol in the cytosol. Glycerophosphodiester phosphodiesterase (Glycerophosphoethanolamine) (EC 3.1.4.2, 3.1.4.46), encoded by hhf:E2K99_13870 or hhf:E2K99_18350.
- Phosphatidylglycerol + H2O <=> Glycerol-3-phosphate + H+ + 1,2-Diacyl-sn-glycerol in the cytosol. Phosphatidylglycerol cholinephosphohydrolase (EC 3.1.4.3), encoded by hhf:E2K99_19545 or csx:CSING_10210 or hhf:E2K99_13875.
- FAD + Glycerol-3-phosphate <=> FADH2 + Glycerone-phosphate in the cytosol. RXN-6841 (EC 1.1.5.3, 1.1.99.5), encoded by hhf:E2K99_24910 or clb:Clo1100_2356 or hhf:E2K99_04385.
- NAD + Glycerol-3-phosphate <=> NADH + H+ + Glycerone-phosphate in the cytosol. 1.1.1.8-RXN (EC 1.1.1.94), encoded by hhf:E2K99_01050.
- NADP + Glycerol-3-phosphate <=> NADPH + H+ + Glycerone-phosphate in the cytosol. Glycerol-3-Phosphate Dehydrogenase (Nad(P)+)-(Nadp) (EC 1.1.1.94), encoded by hhf:E2K99_01050.
- Glycerol-3-phosphate + CDP-diacylglycerol <=> Phosphatidylglycerophosphate + CMP + H+ in the cytosol. CDPdiacylglycerol:sn-glycerol-3-phosphate 3-phosphatidyltransferase (EC 2.7.8.5), encoded by hhf:E2K99_00410.
- H2O + Phosphatidylglycerophosphate <=> Phosphate + Phosphatidylglycerol in the cytosol. Phosphatidylglycerophosphate phosphohydrolase (EC 3.1.3.27), encoded by hhf:E2K99_17445.
- 2 Phosphatidylglycerol <=> Cardiolipin + Glycerol in the cytosol. cardiolipin synthase (EC 2.7.8.-), encoded by hhf:E2K99_05310 or hhf:E2K99_01300 or xph:XppCFBP6546_13635.
- CDP-diacylglycerol + Phosphatidylglycerol <=> Cardiolipin + CMP + H+ in the cytosol. Cdp-Diacylglycerol:Phosphatidylglycerol 3-Phosphatidyltransferase (EC 2.7.8.-), encoded by hhf:E2K99_09900.
- CTP + Glycerol-3-phosphate <=> CDPglycerol + PPi in the cytosol. CTP:sn-glycerol-3-phosphate cytidylyltransferase (EC 2.7.7.39), no gene assigned.
- H2O + Phosphatidylethanolamine <=> Phosphoethanolamine + H+ + 1,2-Diacyl-sn-glycerol in the cytosol. Phosphatidylethanolamine Ethanolaminephosphohydrolase (EC 3.1.4.3), encoded by hhf:E2K99_19545 or csx:CSING_10210 or hhf:E2K99_13875.
- H2O + Phosphatidylethanolamine <=> 1,2-diacyl-sn-glycerol 3-phosphate + H+ + Aminoethanol in the cytosol. Phosphatidylethanolamine phosphatidohydrolase (EC 3.1.4.4), encoded by hhf:E2K99_05700 or hhf:E2K99_20935 or pfg:AB870_00235 or hhf:E2K99_13145 or edl:AAZ33_06715 or rsp:RSP_0113.
- Aminoethanol => NH3 + Acetaldehyde in the cytosol. Ethanolamine Ammonia-Lyase (Acetaldehyde-Forming) (EC 4.3.1.7), encoded by hhf:E2K99_13360 or hhf:E2K99_13355.
- H2O + Lecithin <=> Choline + H+ + 1,2-diacyl-sn-glycerol 3-phosphate in the cytosol. Phosphatidylcholine phosphatidohydrolase (EC 3.1.4.4), encoded by hhf:E2K99_05700 or hhf:E2K99_20935 or pfg:AB870_00235 or hhf:E2K99_13145 or edl:AAZ33_06715 or rsp:RSP_0113.
- CTP + 1,2-diacyl-sn-glycerol 3-phosphate <=> CDP-diacylglycerol + PPi in the cytosol. CTP:phosphatidate cytidyltransferase (EC 2.7.7.41), encoded by hhf:E2K99_11395 or ppud:DW66_4891 or hhf:E2K99_00390.
- H2O + CDP-diacylglycerol <=> CMP + 2 H+ + 1,2-diacyl-sn-glycerol 3-phosphate in the cytosol. CDPdiacylglycerol phosphatidylhydrolase (EC 3.6.1.26), encoded by hhf:E2K99_01560.
- Glycerophosphocholine + H2O => H+ + Glycerol-3-phosphate + Choline in the cytosol. Sn-Glycero-3-Phosphocholine Glycerophosphohydrolase (EC 3.1.4.2, 3.1.4.46), encoded by hhf:E2K99_13870 or hhf:E2K99_18350.
- H2O + 3-Lysolecithin <=> H+ + Glycerophosphocholine + Fatty acid in the cytosol. 2-Acyl-sn-glycero-3-phosphocholine acylhydrolase (EC 3.1.1.5), encoded by dal:Dalk_2094.
- H2O + Lecithin <=> 3-Lysolecithin + H+ + Fatty acid in the cytosol. Phosphatidylcholine 1-acylhydrolase (EC 3.1.1.32), encoded by dsu:Dsui_1846.
- H+ + ps_BS <=> CO2 + Phosphatidylethanolamine in the cytosol. Phsophatidyl-L-serine carboxy-lyase (EC 4.1.1.65), encoded by hse:Hsero_1740.